AGORA2 Haemophilus influenzae R2866: genome-scale metabolic model of Haemophilus influenzae R2866 (version 2.01)
AGORA2 reconstructs the metabolism of human-associated microbes: drafts from KBase/ModelSEED refined with the DEMETER pipeline (Heinken et al. 2023, PMID 36658342).

The model has 1384 reactions, 1216 metabolites and 537 genes. Metabolites by compartment: cytoplasm 936, extracellular 140, periplasm 140.
Reactions are grouped by the subsystem they have in other AGORA2 strains.

Subsystems (reactions, genes):
- Transport, periplasmatic: 284, 0
- Glycerophospholipid metabolism: 175, 18
- Exchange/demand reaction: 156, 102
- Fatty acid synthesis: 109, 6
- Nucleotide interconversion: 66, 29
- Cell wall biosynthesis: 42, 17
- Lipopolysaccharide biosynthesis: 30, 15
- Valine, leucine, and isoleucine metabolism: 23, 16
- Folate metabolism: 23, 18
- Glycolysis/gluconeogenesis: 22, 20
- Respiration: 21, 5
- Ubiquinone and other terpenoid-quinone biosynthesis: 20, 10
- Pyrimidine synthesis: 20, 13
- Methionine and cysteine metabolism: 18, 18
- Peptide metabolism: 18, 5
- Pentose phosphate pathway: 17, 14
- Pyruvate metabolism: 16, 17
- Biotin metabolism: 15, 8
- Citric acid cycle: 14, 16
- Terpenoid backbone biosynthesis: 14, 8
- Vitamin B2 metabolism: 13, 12
- Glycine, serine, alanine, and threonine metabolism: 13, 14
- Pyrimidine catabolism: 12, 7
- Vitamin B6 metabolism: 11, 10
- Arginine and proline metabolism: 11, 8
- Aminosugar metabolism: 11, 11
- CoA synthesis: 11, 7
- Purine synthesis: 11, 10
- Histidine metabolism: 11, 9
- Phenylalanine metabolism: 11, 13
- Tryptophan metabolism: 10, 12
- Thiamine metabolism: 10, 7
- Vitamin B12 metabolism: 9, 0
- NAD metabolism: 9, 5
- Lysine metabolism: 8, 7
- Purine catabolism: 8, 7
- Fructose and mannose metabolism: 8, 5
- Alanine and aspartate metabolism: 7, 8
- Pentose and glucuronate interconversions: 6, 6
- Starch and sucrose metabolism: 6, 3
- Sulfur metabolism: 6, 2
- Urea cycle: 6, 2
- Glutathione metabolism: 5, 6
- Drug metabolism: 5, 2
- Heme synthesis: 5, 1
- Propanoate metabolism: 4, 6
- Nucleotide salvage pathway: 4, 6
- Glutamate metabolism: 4, 4
- Cholesterol metabolism: 4, 3
- Galactose metabolism: 4, 4
- Tyrosine metabolism: 4, 6
- Butanoate metabolism: 3, 3
- Fatty acid oxidation: 3, 3
- Tetrahydrobiopterin metabolism: 3, 2
- Glyoxylate and dicarboxylate metabolism: 3, 6
- Inositol phosphate metabolism: 3, 1
- ROS detoxification: 3, 3
- Nucleotide sugar metabolism: 2, 1
- tRNA Charging: 2, 1
- Others: 2, 2
- Reactions with no subsystem: 2, 0
- Beta-alanine metabolism: 1, 0
- N-glycan degradation: 1, 0
- Miscellaneous: 1, 1
- N-glycan metabolism: 1, 0
- Oxidative phosphorylation: 1, 1
- Selenoamino acid metabolism: 1, 1
- Naphthalene degradation: 1, 2
- Unassigned: 1, 1